Vitamin B6 Metabolism (SMP0509414, PW536032)

Organism: Succinatimonas hippei YIT 12066
Category: Metabolite Pathway / Metabolic
Propagated by homology from SMP0000910

Description
Vitamin B6 metabolism in bacteria involves the biosynthesis and utilization of various forms of Vitamin B6, primarily pyridoxal 5'-phosphate (PLP), the active form of the vitamin. Bacteria can synthesize Vitamin B6 through two main pathways: the de novo DXP-independent pathway (pyridoxal phosphate biosynthesis I) and the DXP-dependent pathway. In the de novo pathway, key enzymes like Pdx1 and Pdx2 convert intermediates into pyridoxine 5'-phosphate (PNP), which is then oxidized to PLP by the enzyme pyridoxine phosphate oxidase (PdxH). PLP acts as a cofactor for various enzymes involved in amino acid metabolism, including transaminases, decarboxylases, and racemases.Bacteria rely on PLP for critical cellular processes, including amino acid metabolism, stress response, and protection against oxidative damage.